Sulfur metabolism in Escherichia coli KTE177
Subsystem of AGORA2 Escherichia coli KTE177, a genome-scale metabolic model of Escherichia coli KTE177, version 2.01. It holds 14 reactions and 20 genes.

1. S-Alkyl-L-cysteine S-oxide alkyl-sulfenate-lyase (ACOASL)
   S-Alkyl-L-cysteine S-oxide <-> 2-aminoacrylic acid + Alkyl sulfenate  (cytosol)
   Genes: WKU_RS07950

2. thiol-containing-reductant:hydroperoxide oxidoreductase (H2O2OR)
   2 Aryl thiol + Hydroperoxide <-> Water + alcohol + Oxidized thiol-containing reductant (R-S-S-R)  (cytosol)
   Genes: WP_001068682.1

3. 2-mercaptoethanesulfonate,acetoacetate:NADP+ oxidoreductase (MESAAOR)
   Acetoacetate + Coenzyme M + Nicotinamide adenine dinucleotide phosphate <-> Carbon dioxide + Nicotinamide adenine dinucleotide phosphate - reduced + 2-(2-Oxopropylthio)ethanesulfonate  (cytosol)
   Genes: WP_000537432.1

4. S-Methyl-3-phospho-1-thio-D-glycerate phosphohydrolase (MPTGPH)
   Water + S-Methyl-3-phospho-1-thio-D-glycerate <-> proton + S-Methyl-1-thio-D-glycerate + hydrogenphosphate  (cytosol)
   Genes: WKU_RS06270 or WP_001031720.1

5. Sulfoacetaldehyde acetyltransferase (SACALDACT), EC 2.3.3.15
   hydrogenphosphate + Sulfoacetaldehyde -> Acetyl phosphate + proton + Sulfite  (cytosol)
   Genes: WKU_RS21765 or WP_001285890.1

6. sulfite reductase (NADPH2) (SULRi), EC 1.8.1.2
   5 proton + 3 Nicotinamide adenine dinucleotide phosphate - reduced + Sulfite -> 3 Water + Hydrogen sulfide + 3 Nicotinamide adenine dinucleotide phosphate  (cytosol)
   Genes: 1169402.3.2921_14.peg or 1169402.3.2922_15.peg

7. Thiosulfate thiol sulfurtransferase (TSULST)
   2 Reduced glutathione + thiosulfate(2-) <-> Oxidized glutathione + Hydrogen sulfide + Sulfite  (cytosol)
   Genes: WP_000144587.1

8. Thiosulfate Sulfurtransferase (THSFST), EC 2.8.1.1
   hydrogen cyanide + thiosulfate(2-) <-> proton + Sulfite + thiocyanate  (cytosol)
   Genes: WKU_RS06075

9. Sulfate adenyltransferase (SADT2), EC 2.7.7.4
   ATP + GTP + Water + sulfate -> 5-adenylyl sulfate(2-) + GDP + hydrogenphosphate + Diphosphate  (cytosol)
   Genes: WKU_RS09675 and (WP_000372392.1 or WKU_RS09670)

10. Taurine dioxygenase (TAUDO), EC 1.14.11.17
   2-Oxoglutarate + O2 + Taurine -> Aminoacetaldehyde + Carbon dioxide + proton + Sulfite + Succinate  (cytosol)
   Genes: WKU_RS21610

11. FMN-dependent monooxygenase taurine (TFMO2)
   Reduced FMN + O2 + Taurine -> Aminoacetaldehyde + FMN + Water + proton + Sulfite  (cytosol)
   Genes: WP_000055959.1 or WKU_RS18625

12. 3-Phosphoadenylylsulfate:triglucosyl-1-O-alkyl-2-O-acylglycerol 6-sulfotransferase (TGAAGST)
   alpha-D-Glucosyl-1,6-alpha-D-glucosyl-1,6-alpha-D-glucosyl-1,3-1-O- alkyl-2-O-acylglycerol + Phosphoadenosine phosphosulfate <-> 6-Sulfo-alpha-D-glucosyl-1,6-alpha-D-glucosyl-1,6-alpha-D-glucosyl- 1,3-1-O-alkyl-2-O-acylglycerol + proton + adenosine 3,5-bismonophosphate(4-)  (cytosol)
   Genes: WP_000459855.1

13. AMP,sulfite:thioredoxin-disulfide oxidoreductase(adenosine-5-phosphosulfate-forming) (PAAMOR), EC 1.8.4.10
   Water + Phosphoadenosine phosphosulfate + Reduced thioredoxin -> AMP + 2 proton + hydrogenphosphate + Sulfite + Oxidized thioredoxin  (cytosol)
   Genes: unknown gene and WKU_RS09620

14. Thioredoxin reductase (EC 1.8.1.9) (TRDRr)
   proton + Nicotinamide adenine dinucleotide phosphate - reduced + Oxidized thioredoxin <-> Nicotinamide adenine dinucleotide phosphate + Reduced thioredoxin  (cytosol)
   Genes: WKU_RS18855

Genes: WKU_RS07950, WP_001068682.1, WP_000537432.1, WKU_RS06270, WP_001031720.1, WKU_RS09620, WKU_RS21765, WP_001285890.1, WKU_RS09675, WP_000372392.1, WKU_RS09670, 1169402.3.2921_14.peg, 1169402.3.2922_15.peg, WKU_RS21610, WP_000055959.1, WKU_RS18625, WP_000459855.1, WKU_RS06075, WKU_RS18855, WP_000144587.1